Listeria monocytogenes J0161 SEED model (ModelSEED/ProjectNotebooks): Pyruvate Alanine Serine Interconversions
Organism: Listeria monocytogenes J0161
3 reactions and 4 genes.

reaction | equation | compartment | EC | gene rule | PMID
L-serine ammonia-lyase | L-Serine -> NH3 + Pyruvate | cytosol | 4.3.1.17 | peg.14 and peg.15 | -
D-Alanine:2-oxoglutarate aminotransferase | 2-Oxoglutarate + D-Alanine <-> Pyruvate + D-Glutamate | cytosol | 2.6.1.21 | peg.768 | -
L-Alanine:NAD+ oxidoreductase (deaminating) | H2O + NAD + L-Alanine <-> NADH + NH3 + Pyruvate + H+ | cytosol | 1.4.1.1 | peg.810 | -